One subsystem of Bacteroides_fragilis_YCH46_SEED_model (yw595/SEED), a genome-scale metabolic model of Bacteroides fragilis YCH46: 7 reactions and 7 genes.

- NADP + Shikimate <-> NADPH + H+ + 3-Dehydroshikimate in the cytosol. Shikimate:NADP+ 5-oxidoreductase (EC 1.1.1.282), encoded by peg.107.
- H2O + Phosphoenolpyruvate + D-Erythrose4-phosphate -> Phosphate + H+ + DAHP in the cytosol. Phosphoenolpyruvate:D-erythrose-4-phosphate (EC 4.1.2.15), encoded by peg.3997.
- DAHP -> Phosphate + H+ + 5-Dehydroquinate in the cytosol. 2-Dehydro-3-deoxy-D-arabino-heptonate 7-phosphate phosphate-lyase (EC 4.2.3.4), encoded by peg.778.
- 5-Dehydroquinate -> H2O + 3-Dehydroshikimate in the cytosol. 3-Dehydroquinate hydro-lyase (EC 4.2.1.10), encoded by peg.4471.
- ATP + Shikimate <-> ADP + 3-phosphoshikimate in the cytosol. ATP:shikimate 3-phosphotransferase (EC 2.7.1.71), encoded by peg.550.
- Phosphoenolpyruvate + 3-phosphoshikimate <-> Phosphate + H+ + 5-O--1-Carboxyvinyl-3-phosphoshikimate in the cytosol. Phosphoenolpyruvate:3-phosphoshikimate (EC 2.5.1.19), encoded by peg.772.
- 5-O--1-Carboxyvinyl-3-phosphoshikimate -> Phosphate + H+ + Chorismate in the cytosol. 5-O-(1-Carboxyvinyl)-3-phosphoshikimate phosphate-lyase (EC 4.2.3.5), encoded by peg.3845.

Genes: peg.107, peg.772, peg.778, peg.4471, peg.3997, peg.3845, peg.550

Subsystem: Common Pathway For Synthesis of Aromatic Compounds (DAHP synthase to chorismate)